miBC2022_Adlercreutzia_aquisgranensis_DSM108611-draft (thh32/MiMiC2): (S)-reticuline biosynthesis I
Organism: an organism or community that the file does not name
3 reactions and 3 genes.

1. L-Tryptophan:2-oxoglutarate aminotransferase, EC 2.6.1.1, 2.6.1.57, 2.6.1.27
   2-Oxoglutarate + L-Tryptophan ⇌ L-Glutamate + Indolepyruvate  (cytosol)
   Genes: NODE_16_length_40998_cov_389.572420_36765_35539 or NODE_3_length_224018_cov_390.624977_32898_34043
   KEGG R00684; MetaNetX MNXR104947

2. 5-Hydroxy-L-tryptophan:2-oxoglutarate aminotransferase, EC 2.6.1.1, 2.6.1.57, 2.6.1.27
   2-Oxoglutarate + 5-Hydroxy-L-tryptophan ⇌ L-Glutamate + 5-Hydroxyindolepyruvate  (cytosol)
   Genes: NODE_16_length_40998_cov_389.572420_36765_35539 or NODE_3_length_224018_cov_390.624977_32898_34043
   MetaNetX MNXR107675

3. L-histidine carboxy-lyase (histamine-forming), EC 4.1.1.22
   H+ + L-Histidine → CO2 + Histamine  (cytosol)
   Genes: NODE_1_length_350646_cov_409.063520_312933_313814
   KEGG R01167; MetaNetX MNXR100581